MegaModel for ASV00007 from 2 GCFs (ModelSEED/ProjectNotebooks): Transport, ABC system
Organism: an organism or community that the file does not name
8 reactions.
The model file names no subsystems; reactions are grouped by the subsystem or pathway that their identifiers have in BiGG, VMH, KEGG or MetaCyc, so a group may be only a fragment of its pathway.

1. L-alanyl-L-glutamate transport via ABC system, periplasmatic
   L-alanyl-L-glutamate [periplasm] + ATP [cytosol] + H2O [cytosol] => ADP [cytosol] + L-alanyl-L-glutamate [cytosol] + H+ [cytosol] + phosphate [cytosol]

2. L-alanyl-L-histidine transport via ABC system, periplasmatic
   L-alanyl-L-histidine [periplasm] + ATP [cytosol] + H2O [cytosol] => ADP [cytosol] + L-alanyl-L-histidine [cytosol] + H+ [cytosol] + phosphate [cytosol]

3. L-alanyl-L-leucine transport via ABC system, periplasmatic
   L-alanyl-L-leucine [periplasm] + ATP [cytosol] + H2O [cytosol] => ADP [cytosol] + L-alanyl-L-leucine [cytosol] + H+ [cytosol] + phosphate [cytosol]

4. L-alanyl-L-threonine transport via ABC system, periplasmatic
   L-alanyl-L-threonine [periplasm] + ATP [cytosol] + H2O [cytosol] => ADP [cytosol] + L-alanyl-L-threonine [cytosol] + H+ [cytosol] + phosphate [cytosol]

5. Glycyl-L-glutamine transport via ABC system, periplasmatic
   Glycyl-L-glutamine [periplasm] + ATP [cytosol] + H2O [cytosol] => ADP [cytosol] + Glycyl-L-glutamine [cytosol] + H+ [cytosol] + phosphate [cytosol]

6. Glycyl-L-glutamate transport via ABC system, periplasmatic
   Glycyl-L-glutamate [periplasm] + ATP [cytosol] + H2O [cytosol] => ADP [cytosol] + Glycyl-L-glutamate [cytosol] + H+ [cytosol] + phosphate [cytosol]

7. Glycyl-L-methionine transport via ABC system, periplasmatic
   Glycyl-L-methionine [periplasm] + ATP [cytosol] + H2O [cytosol] => ADP [cytosol] + Glycyl-L-methionine [cytosol] + H+ [cytosol] + phosphate [cytosol]

8. Glycyl-L-phenylalanine transport via ABC system, periplasmatic
   Glycylphenylalanine [periplasm] + ATP [cytosol] + H2O [cytosol] => ADP [cytosol] + Glycylphenylalanine [cytosol] + H+ [cytosol] + phosphate [cytosol]